One subsystem of KBase model GCF_000176855.2, a genome-scale metabolic model of Paracidovorax avenae ATCC 19860: 19 reactions and 34 genes.
The model file names no subsystems; reactions are grouped by the subsystem or pathway that their identifiers have in BiGG, VMH, KEGG or MetaCyc, so a group may be only a fragment of its pathway.

1. Propanoyl-CoA:carbon-dioxide ligase (ADP-forming), EC 6.4.1.3
   ATP + Propionyl-CoA + H2CO3 => ADP + Phosphate + H+ + D-methylmalonyl-CoA  (cytosol)
   Genes: (ACAV_RS13385 and ACAV_RS13395) or ACAV_RS13400

2. Methylmalonyl-CoA epimerase, EC 5.1.99.1
   L-methylmalonyl-CoA <=> D-methylmalonyl-CoA  (cytosol)
   Genes: ACAV_RS13375

3. (2S,3S)-3-hydroxy-2-methylbutanoyl-CoA:NAD+ oxidoreductase, EC 1.1.1.178, 1.1.1.35
   NAD + 2-methyl-3-hydroxy-butyryl-CoA <=> NADH + H+ + 2-Methylacetoacetyl-CoA  (cytosol)
   Genes: ACAV_RS11735 and ACAV_RS11685 and ACAV_RS20890 and ACAV_RS10905 and ACAV_RS19850

4. acetyl-CoA:propanoyl-CoA 2-C-acetyltransferase, EC 2.3.1.16, 2.3.1.9
   Acetyl-CoA + Propionyl-CoA <=> CoA + 2-Methylacetoacetyl-CoA  (cytosol)
   Genes: ACAV_RS11690 and ACAV_RS19840 and ACAV_RS21135 and ACAV_RS13540 and ACAV_RS00215

5. 2-methylpropanoyl-CoA:enzyme N6-(dihydrolipoyl)lysine S-(2-methylpropanoyl)transferase, EC 2.3.1.168
   Dihydrolipoamide + Isobutyryl-CoA <=> CoA + S-(2-Methylpropionyl)-dihydrolipoamide  (cytosol)
   Genes: ACAV_RS03915

6. (S)-3-Hydroxy-3-methylglutaryl-CoA hydro-lyase (trans-3-methylglutaconyl-CoA-forming), EC 4.2.1.18
   HMG-CoA <=> H2O + 3-Methylglutaconyl-CoA  (cytosol)
   Genes: ACAV_RS21075

7. 3-Methylcrotonoyl-CoA:carbon-dioxide ligase (ADP-forming), EC 6.4.1.4
   ATP + H2CO3 + Dimethylacryloyl-CoA <=> ADP + Phosphate + H+ + 3-Methylglutaconyl-CoA  (cytosol)
   Genes: ACAV_RS21065 or (ACAV_RS21080 and ACAV_RS15045)

8. L-Isoleucine:2-oxoglutarate aminotransferase, EC 2.6.1.42
   2-Oxoglutarate + L-Isoleucine <=> L-Glutamate + 3MOP  (cytosol)
   Genes: ACAV_RS01555

9. L-Valine:2-oxoglutarate aminotransferase, EC 2.6.1.42, 2.6.1.6
   2-Oxoglutarate + L-Valine <=> L-Glutamate + 3-Methyl-2-oxobutanoate  (cytosol)
   Genes: ACAV_RS01555

10. L-Leucine:2-oxoglutarate aminotransferase, EC 2.6.1.42, 2.6.1.6, 2.6.1.67
   2-Oxoglutarate + L-Leucine <=> L-Glutamate + 4MOP  (cytosol)
   Genes: ACAV_RS01555

11. (S)-3-Hydroxyisobutyryl-CoA hydro-lyase, EC 4.2.1.17
   H2O + Methacrylyl-CoA <=> (S)-3-Hydroxyisobutyryl-CoA  (cytosol)
   Genes: ACAV_RS20875 and ACAV_RS11685 and ACAV_RS10265 and ACAV_RS15370 and ACAV_RS00355 and ACAV_RS20890 and ACAV_RS10900 and ACAV_RS14760 and ACAV_RS07640 and ACAV_RS19850 and ACAV_RS19830

12. (S)-3-Hydroxyisobutyryl-CoA hydrolase, EC 3.1.2.4
   H2O + (S)-3-Hydroxyisobutyryl-CoA => CoA + H+ + 3-Hydroxyisobutyrate  (cytosol)
   Genes: ACAV_RS09215

13. (2S,3S)-3-Hydroxy-2-methylbutanoyl-CoA hydro-liase, EC 4.2.1.17
   2-methyl-3-hydroxy-butyryl-CoA <=> H2O + Tiglyl-CoA  (cytosol)
   Genes: ACAV_RS20875 and ACAV_RS11685 and ACAV_RS10265 and ACAV_RS15370 and ACAV_RS00355 and ACAV_RS20890 and ACAV_RS10900 and ACAV_RS14760 and ACAV_RS07640 and ACAV_RS19850 and ACAV_RS19830

14. Branched-chain acyl-CoA dehydrogenase, EC 1.3.99.12
   FADH2 + Tiglyl-CoA => FAD + H+ + 2-Methylbutyryl-CoA  (cytosol)
   Genes: ACAV_RS12870

15. (S)-2-methylbutanoyl-CoA:enzyme N6-(dihydrolipoyl)lysine S-(2-methylbutanoyl)transferase, EC 2.3.1.168
   Dihydrolipoamide + 2-Methylbutyryl-CoA <=> CoA + S-(2-Methylbutanoyl)-dihydrolipoamide-E  (cytosol)
   Genes: ACAV_RS03915

16. 3-Methylbutanoyl-CoA:(acceptor) 2,3-oxidoreductase, EC 1.3.8.4, 1.3.99.10, 1.3.99.3
   FADH2 + Dimethylacryloyl-CoA => FAD + H+ + Isovaleryl-CoA  (cytosol)
   Genes: ACAV_RS21150 and ACAV_RS21120

17. 3-methylbutanoyl-CoA:enzyme N6-(dihydrolipoyl)lysine S-(3-methylbutanoyl)transferase, EC 2.3.1.168
   Dihydrolipoamide + Isovaleryl-CoA <=> CoA + S-(3-Methylbutanoyl)-dihydrolipoamide-E  (cytosol)
   Genes: ACAV_RS03915

18. L-Alanine:3-oxopropanoate aminotransferase, EC 2.6.1.18
   L-Alanine + 3-Oxo-2-methylpropanoate <=> Pyruvate + L-3-Amino-isobutyrate  (cytosol)
   Genes: aptA [ACAV_RS17035] and aptA [ACAV_RS23485]

19. (R)-Methylmalonyl-CoA CoA-carbonylmutase, EC 5.4.99.2
   L-methylmalonyl-CoA <=> Succinyl-CoA  (cytosol)
   Genes: scpA [ACAV_RS13415]

Genes: ACAV_RS09215, ACAV_RS12870, ACAV_RS13385, ACAV_RS13395, ACAV_RS13400, ACAV_RS11735, ACAV_RS11685, ACAV_RS20890, ACAV_RS10905, ACAV_RS19850, ACAV_RS03915, ACAV_RS21075, ACAV_RS01555, ACAV_RS20875, ACAV_RS10265, ACAV_RS15370, ACAV_RS00355, ACAV_RS10900, ACAV_RS14760, ACAV_RS07640, ACAV_RS19830, ACAV_RS13375, ACAV_RS21150, ACAV_RS21120, aptA, scpA, ACAV_RS21065, ACAV_RS21080, ACAV_RS15045, ACAV_RS11690, ACAV_RS19840, ACAV_RS21135, ACAV_RS13540, ACAV_RS00215

Subsystem: Valine, leucine and isoleucine degradation